pseudomonas_carveme (bnsb-lab-iith/NAViFluX): Fatty acid activation
Organism: an organism or community that the file does not name
7 reactions and 3 genes.
The model file names no subsystems; reactions are grouped by the subsystem or pathway that their identifiers have in BiGG, VMH, KEGG or MetaCyc, so a group may be only a fragment of its pathway.

reaction | equation | compartment | EC | gene rule | PMID
FACOAL160: Fatty acid  CoA ligase  hexadecanoate | ATP + CoA + Hexadecanoate (n-C16:0) → AMP + Palmitoyl-CoA (n-C16:0CoA) + Diphosphate | cytosol | 6.2.1.3 | NP_251989.1 or NP_251990.1 or NP_252549.1 | -
FACOAL161: Fatty acid  CoA ligase  hexadecenoate | ATP + CoA + Hexadecenoate (n-C16:1) → AMP + Hexadecenoyl-CoA (n-C16:1CoA) + Diphosphate | cytosol | - | NP_251989.1 or NP_251990.1 or NP_252549.1 | -
FACOAL180: Fatty acid  CoA ligase  octadecanoate | ATP + CoA + Octadecanoate (n-C18:0) → AMP + Diphosphate + Stearoyl-CoA (n-C18:0CoA) | cytosol | 6.2.1.3 | NP_251989.1 or NP_251990.1 | -
FACOAL181: Fatty acid  CoA ligase  octadecenoate | ATP + CoA + Octadecenoate (n-C18:1) → AMP + Octadecenoyl-CoA (n-C18:1CoA) + Diphosphate | cytosol | - | NP_251989.1 or NP_251990.1 or NP_252549.1 | -
FACOAL1812: Fatty-acid--CoA ligase | ATP + CoA + Vaccenic acid → AMP + Diphosphate + Vaccenyl coenzyme A | cytosol | - | NP_251989.1 or NP_251990.1 | -
FACOAL1821: Linoleic acid:CoA ligase (AMP-forming) | ATP + CoA + Linoleic acid (all cis C18:2) n-6 → AMP + Linoleic coenzyme A + Diphosphate | cytosol | 6.2.1.3 | NP_251989.1 or NP_251990.1 | -
FACOAL80: Fatty-acid--CoA ligase (octanoate) | ATP + CoA + Octanoate (n-C8:0) → AMP + Octanoyl-CoA (n-C8:0CoA) + Diphosphate | cytosol | 6.2.1.3 | NP_251989.1 or NP_251990.1 | -